# Metabolic pathways - Arthrobacter zhaoxinii (part 5 of 6)
KEGG pathway azx01100
Organism: Arthrobacter zhaoxinii (Prokaryotes > Bacteria > Actinomycetota > Arthrobacter)
The steps and any description are KEGG's general ones. This genome's genes are matched to them by orthology.

Further reactions:
* Guanosine 3',5'-bis(diphosphate) <=> GDP. Guanosine 3',5'-bis(diphosphate) + H2O <=> GDP + Diphosphate (R00336, EC 3.1.7.2). Catalysed by GTP diphosphokinase / guanosine-3',5'-bis(diphosphate) 3'-diphosphatase: N2K95_09315.
* GDP <=> GTP. GTP + Pyruvate <=> GDP + Phosphoenolpyruvate (R00430, EC 2.7.1.40). Catalysed by pyruvate kinase: pyk.
* GTP <=> 3',5'-Cyclic GMP. GTP <=> 3',5'-Cyclic GMP + Diphosphate (R00434, EC 4.6.1.1). Catalysed by adenylate cyclase: N2K95_04955.
* Guanine <=> GMP. GMP + Diphosphate <=> Guanine + 5-Phospho-alpha-D-ribose 1-diphosphate (R01229, EC 2.4.2.8). Catalysed by hypoxanthine phosphoribosyltransferase: hpt (N2K95_00440).
* Xanthine <=> Xanthosine 5'-phosphate. Xanthosine 5'-phosphate + Diphosphate <=> Xanthine + 5-Phospho-alpha-D-ribose 1-diphosphate (R02142, EC 2.4.2.8). Catalysed by hypoxanthine phosphoribosyltransferase: hpt.
* Xanthosine 5'-phosphate <=> Xanthosine. Xanthosine 5'-phosphate + H2O <=> Xanthosine + Orthophosphate (R02719, EC 3.1.3.5). Catalysed by 5'-nucleotidase: N2K95_00875.
* Xanthosine <=> Xanthine. Xanthosine + Orthophosphate <=> Xanthine + alpha-D-Ribose 1-phosphate (R02297, EC 2.4.2.1). Catalysed by purine-nucleoside phosphorylase: N2K95_04890.
* dGTP <=> dGMP. dGTP + H2O <=> dGMP + Diphosphate (R01855, EC 3.6.1.-). Catalysed by XTP/dITP diphosphohydrolase: rdgB (N2K95_10935).
* dGTP <=> Deoxyguanosine. dGTP + H2O <=> Deoxyguanosine + Triphosphate (R01856, EC 3.1.5.1). Catalysed by dGTPase: N2K95_05200.
* Deoxyguanosine <=> dGMP. dGMP + H2O <=> Deoxyguanosine + Orthophosphate (R01968, EC 3.1.3.5). Catalysed by 5'-nucleotidase: N2K95_00875.
* Deoxyguanosine <=> Guanine. Deoxyguanosine + Orthophosphate <=> Guanine + 2-Deoxy-D-ribose 1-phosphate (R01969, EC 2.4.2.1). Catalysed by purine-nucleoside phosphorylase: N2K95_04890.
* Dihydrofolate <=> Folate. Dihydrofolate + NAD+ <=> Folate + NADH + H+ (R02235, EC 1.5.1.3). Catalysed by dihydrofolate reductase: N2K95_12910.
* Folate <=> Tetrahydrofolate. Tetrahydrofolate + 2 NAD+ <=> Folate + 2 NADH + 2 H+ (R00937, EC 1.5.1.3). Catalysed by dihydrofolate reductase: N2K95_12910.
* Tetrahydrofolate <=> 10-Formyltetrahydrofolate. 10-Formyltetrahydrofolate + H2O <=> Formate + Tetrahydrofolate (R00944, EC 3.5.1.10). Catalysed by formyltetrahydrofolate deformylase: purU (N2K95_04125).
* Folinic acid <=> 5,10-Methenyltetrahydrofolate. ATP + Folinic acid + H+ <=> ADP + Orthophosphate + 5,10-Methenyltetrahydrofolate (R02301, EC 6.3.3.2). Catalysed by 5-formyltetrahydrofolate cyclo-ligase: N2K95_12320.
* Tetrahydrofolate <=> 10-Formyltetrahydrofolate. L-Methionyl-tRNA + 10-Formyltetrahydrofolate <=> Tetrahydrofolate + N-Formylmethionyl-tRNA (R03940, EC 2.1.2.9). Catalysed by methionyl-tRNA formyltransferase: fmt (N2K95_07150).
* Tetrahydrofolate <=> 5,10-Methenyltetrahydrofolate. 5'-Phosphoribosylglycinamide + 5,10-Methenyltetrahydrofolate + H2O <=> 5'-Phosphoribosyl-N-formylglycinamide + Tetrahydrofolate (R04326, EC 2.1.2.2). Catalysed by phosphoribosylglycinamide formyltransferase 1: purN.
* Folate <=> Tetrahydrofolate. Tetrahydrofolate + 2 NADP+ <=> Folate + 2 NADPH + 2 H+ (R00940, EC 1.5.1.3). Catalysed by dihydrofolate reductase: N2K95_12910.
* Dihydrofolate <=> Folate. Dihydrofolate + NADP+ <=> Folate + NADPH + H+ (R02236, EC 1.5.1.3). Catalysed by dihydrofolate reductase: N2K95_12910.
* L-Methionine <=> Methanethiol. O-Acetyl-L-homoserine + Methanethiol <=> L-Methionine + Acetate (R00651, EC 2.5.1.49). Catalysed by O-acetylhomoserine (thiol)-lyase: N2K95_05135.
* Thiosulfate <=> Sulfite. Thiosulfate + Cyanide ion <=> Sulfite + Thiocyanate (R01931, EC 2.8.1.1). Catalysed by thiosulfate/3-mercaptopyruvate sulfurtransferase: N2K95_07030, N2K95_11260.
* Adenylyl sulfate <=> P1,P4-Bis(5'-adenosyl)tetraphosphate. Adenylyl sulfate + ATP <=> Sulfate + P1,P4-Bis(5'-adenosyl)tetraphosphate (R01618, EC 2.7.7.53). Catalysed by ATP adenylyltransferase: N2K95_09410.
* Adenosine <=> Adenine. Adenosine + Orthophosphate <=> Adenine + alpha-D-Ribose 1-phosphate (R01561, EC 2.4.2.1). Catalysed by purine-nucleoside phosphorylase: N2K95_04890; purine-nucleoside/S-methyl-5'-thioadenosine phosphorylase / adenosine deaminase: pgeF.
* AMP <=> Adenine. AMP + Diphosphate <=> Adenine + 5-Phospho-alpha-D-ribose 1-diphosphate (R00190, EC 2.4.2.7). Catalysed by adenine phosphoribosyltransferase: N2K95_05900.
* P1,P4-Bis(5'-adenosyl)tetraphosphate <=> ADP. ADP + ATP <=> Orthophosphate + P1,P4-Bis(5'-adenosyl)tetraphosphate (R00126, EC 2.7.7.53). Catalysed by ATP adenylyltransferase: N2K95_09410.
* ATP <=> 3',5'-Cyclic AMP. ATP <=> 3',5'-Cyclic AMP + Diphosphate (R00089, EC 4.6.1.1). Catalysed by adenylate cyclase: N2K95_04955.
* 3',5'-Cyclic AMP <=> AMP. 3',5'-Cyclic AMP + H2O <=> AMP (R00191, EC 3.1.4.53). Catalysed by 3',5'-cyclic-AMP phosphodiesterase: N2K95_03970.
* dATP <=> dADP. dATP + Pyruvate <=> dADP + Phosphoenolpyruvate (R01138, EC 2.7.1.40). Catalysed by pyruvate kinase: pyk.
* dADP <=> dAMP. ATP + dAMP <=> ADP + dADP (R01547, EC 2.7.4.3). Catalysed by adenylate kinase: N2K95_12560.
* dAMP <=> Deoxyadenosine. dAMP + H2O <=> Deoxyadenosine + Orthophosphate (R02088, EC 3.1.3.5). Catalysed by 5'-nucleotidase: N2K95_00875.
* Deoxyadenosine <=> Deoxyinosine. Deoxyadenosine + H2O <=> Deoxyinosine + Ammonia (R02556, EC 3.5.4.4). Catalysed by adenosine deaminase: N2K95_04260.
* Deoxyadenosine <=> Adenine. Deoxyadenosine + Orthophosphate <=> Adenine + 2-Deoxy-D-ribose 1-phosphate (R02557, EC 2.4.2.1). Catalysed by purine-nucleoside phosphorylase: N2K95_04890.
* Methanesulfonic acid <=> Sulfite. Methanesulfonic acid + Reduced FMN + Oxygen <=> FMN + Sulfite + H2O + Formaldehyde (R10206, EC 1.14.14.34, 1.14.14.5). Catalysed by FMN reductase: N2K95_03105.
* 1-(5'-Phosphoribosyl)-5-amino-4-imidazolecarboxamide <=> 5-Amino-4-imidazolecarboxyamide. 1-(5'-Phosphoribosyl)-5-amino-4-imidazolecarboxamide + Diphosphate <=> 5-Amino-4-imidazolecarboxyamide + 5-Phospho-alpha-D-ribose 1-diphosphate (R04378, EC 2.4.2.7). Catalysed by adenine phosphoribosyltransferase: N2K95_05900.
* Inosine <=> Hypoxanthine. Inosine + H2O <=> Hypoxanthine + D-Ribose (R01770, EC 3.2.2.2). Catalysed by inosine/uridine nucleosidase: N2K95_02615.
* Hypoxanthine <=> Adenine. Adenine + H2O <=> Hypoxanthine + Ammonia (R01244, EC 3.5.4.2). Catalysed by adenine deaminase: N2K95_09290.
* Hypoxanthine <=> Deoxyinosine. Deoxyinosine + Orthophosphate <=> Hypoxanthine + 2-Deoxy-D-ribose 1-phosphate (R02748, EC 2.4.2.1). Catalysed by purine-nucleoside phosphorylase: N2K95_04890.
* IMP <=> Hypoxanthine. IMP + Diphosphate <=> Hypoxanthine + 5-Phospho-alpha-D-ribose 1-diphosphate (R01132, EC 2.4.2.8). Catalysed by hypoxanthine phosphoribosyltransferase: hpt.
* Dimethylallyl diphosphate <=> tRNA containing 6-isopentenyladenosine. Dimethylallyl diphosphate + tRNA adenine <=> Diphosphate + tRNA containing 6-isopentenyladenosine (R01122, EC 2.5.1.75). Catalysed by tRNA dimethylallyltransferase: miaA (N2K95_05675).
* 3-Methyl-2-oxobutanoic acid <=> L-Valine. L-Valine + Pyruvate <=> 3-Methyl-2-oxobutanoic acid + L-Alanine (R01215, EC 2.6.1.66). Catalysed by alanine-synthesizing transaminase: N2K95_12255.
* 3-Methyl-2-oxobutanoic acid <=> [Dihydrolipoyllysine-residue (2-methylpropanoyl)transferase] S-(2-methylpropanoyl)dihydrolipoyllysine. 3-Methyl-2-oxobutanoic acid + Enzyme N6-(lipoyl)lysine <=> [Dihydrolipoyllysine-residue (2-methylpropanoyl)transferase] S-(2-methylpropanoyl)dihydrolipoyllysine + CO2 (R01701, EC 1.2.4.4). Catalysed by 2-oxoisovalerate dehydrogenase E1 component subunit alpha: pdhA, N2K95_10870; 2-oxoisovalerate dehydrogenase E1 component subunit beta: N2K95_05340, N2K95_10875, N2K95_13310, N2K95_15485.
* 2-Oxobutanoate <=> 2-(alpha-Hydroxypropyl)thiamine diphosphate. 2-Oxobutanoate + Thiamin diphosphate <=> 2-(alpha-Hydroxypropyl)thiamine diphosphate + CO2 (R10996, EC 1.2.4.4). Catalysed by 2-oxoisovalerate dehydrogenase E1 component subunit alpha: pdhA, N2K95_10870; 2-oxoisovalerate dehydrogenase E1 component subunit beta: N2K95_05340, N2K95_10875, N2K95_13310, N2K95_15485.
* 2-(alpha-Hydroxypropyl)thiamine diphosphate <=> Enzyme N6-(S-propyldihydrolipoyl)lysine. 2-(alpha-Hydroxypropyl)thiamine diphosphate + Enzyme N6-(lipoyl)lysine <=> Enzyme N6-(S-propyldihydrolipoyl)lysine + Thiamin diphosphate (R10997, EC 1.2.4.4). Catalysed by 2-oxoisovalerate dehydrogenase E1 component subunit alpha: pdhA, N2K95_10870; 2-oxoisovalerate dehydrogenase E1 component subunit beta: N2K95_05340, N2K95_10875, N2K95_13310, N2K95_15485.
* (S)-3-Methyl-2-oxopentanoic acid <=> [Dihydrolipoyllysine-residue (2-methylpropanoyl)transferase] S-(2-methylbutanoyl)dihydrolipoyllysine. (S)-3-Methyl-2-oxopentanoic acid + Enzyme N6-(lipoyl)lysine <=> [Dihydrolipoyllysine-residue (2-methylpropanoyl)transferase] S-(2-methylbutanoyl)dihydrolipoyllysine + CO2 (R04225, EC 1.2.4.4). Catalysed by 2-oxoisovalerate dehydrogenase E1 component subunit alpha: pdhA, N2K95_10870; 2-oxoisovalerate dehydrogenase E1 component subunit beta: N2K95_05340, N2K95_10875, N2K95_13310, N2K95_15485.
* (S)-2-Methylbutanoyl-CoA <=> [Dihydrolipoyllysine-residue (2-methylpropanoyl)transferase] S-(2-methylbutanoyl)dihydrolipoyllysine. (S)-2-Methylbutanoyl-CoA + Enzyme N6-(dihydrolipoyl)lysine <=> CoA + [Dihydrolipoyllysine-residue (2-methylpropanoyl)transferase] S-(2-methylbutanoyl)dihydrolipoyllysine (R03174, EC 2.3.1.168). Catalysed by 2-oxoisovalerate dehydrogenase E2 component (dihydrolipoyl transacylase): N2K95_05345, N2K95_13305, N2K95_15480.
* alpha-D-Glucose <=> D-Fructose (R00878, EC 5.3.1.5). Catalysed by xylose isomerase: xylA (N2K95_03670).
* D-Fructose <=> D-Fructose 6-phosphate. ATP + D-Fructose <=> ADP + D-Fructose 6-phosphate (R00760, EC 2.7.1.4). Catalysed by fructokinase: N2K95_00295.
* D-Fructose 1-phosphate <=> Glycerone phosphate. D-Fructose 1-phosphate <=> Glycerone phosphate + D-Glyceraldehyde (R02568, EC 4.1.2.13). Catalysed by fructose-bisphosphate aldolase, class II: N2K95_00850, fbaA.
* D-Fructose 1-phosphate <=> D-Fructose 1,6-bisphosphate. ATP + D-Fructose 1-phosphate <=> ADP + D-Fructose 1,6-bisphosphate (R13203, EC 2.7.1.56). Catalysed by 1-phosphofructokinase: N2K95_00650, N2K95_00845.
* D-Fructose <=> D-Fructose 1-phosphate. Protein N(pi)-phospho-L-histidine + D-Fructose <=> Protein histidine + D-Fructose 1-phosphate (R03232, EC 2.7.1.202). Catalysed by fructose PTS system EIIA component: N2K95_00835, N2K95_12355; fructose PTS system EIIBC or EIIC component: N2K95_00645, N2K95_00840.
* alpha-D-Glucose <=> beta-D-Glucose (R01602, EC 5.1.3.3). Catalysed by aldose 1-epimerase: N2K95_04345.
* beta-D-Glucose <=> beta-D-Glucose 6-phosphate. ATP + beta-D-Glucose <=> ADP + beta-D-Glucose 6-phosphate (R01600, EC 2.7.1.2). Catalysed by glucokinase: N2K95_01555, N2K95_06135.
* beta-D-Glucose <=> beta-D-Glucose 6-phosphate. Polyphosphate + beta-D-Glucose <=> Polyphosphate + beta-D-Glucose 6-phosphate (R02187, EC 2.7.1.63). Catalysed by polyphosphate glucokinase: N2K95_06310.
* alpha-D-Glucose <=> Dextrin. Dextrin + H2O <=> D-Glucose + Dextrin (R01791, EC 3.2.1.10). Catalysed by oligo-1,6-glucosidase: N2K95_11400.
* CTP <=> CMP. CTP + H2O <=> CMP + Diphosphate (R00515, EC 3.6.1.-). Catalysed by nucleoside triphosphate pyrophosphatase: N2K95_04915.
* CMP <=> Cytidine. CMP + H2O <=> Cytidine + Orthophosphate (R00511, EC 3.1.3.5). Catalysed by 5'-nucleotidase: N2K95_00875.
* Cytidine <=> Uridine. Cytidine + H2O <=> Uridine + Ammonia (R01878, EC 3.5.4.5). Catalysed by cytidine deaminase: N2K95_04245, N2K95_08775.
* Uridine <=> Uracil. Uridine + H2O <=> Uracil + D-Ribose (R01080, EC 3.2.2.3). Catalysed by inosine/uridine nucleosidase: N2K95_02615.
* CDP <=> CMP. ATP + CMP <=> ADP + CDP (R00512, EC 2.7.4.25). Catalysed by CMP/dCMP kinase: cmk (N2K95_06050).
* dCTP <=> dUTP. dCTP + H2O <=> dUTP + Ammonia (R02325, EC 3.5.4.13). Catalysed by dCTP deaminase: dcd (N2K95_13970).
* dUDP <=> dUMP. ATP + dUMP <=> ADP + dUDP (R02098, EC 2.7.4.9). Catalysed by dTMP kinase: tmk.
* L-Serine <=> Dehydroalanine. L-Serine <=> Dehydroalanine + H2O (R00590, EC 4.3.1.17). Catalysed by L-serine dehydratase: N2K95_15355.
* L-Serine <=> L-Cysteine. L-Serine + Hydrogen sulfide <=> L-Cysteine + H2O (R00891, EC 4.2.1.22). Catalysed by cystathionine beta-synthase: N2K95_13005.
* L-Serine <=> 5,10-Methylenetetrahydromethanopterin. L-Serine + 5,6,7,8-Tetrahydromethanopterin <=> 5,10-Methylenetetrahydromethanopterin + Glycine + H2O (R09099, EC 2.1.2.1). Catalysed by glycine hydroxymethyltransferase: N2K95_04140, N2K95_15360.
* Uroporphyrinogen I <=> Coproporphyrinogen I. Uroporphyrinogen I <=> Coproporphyrinogen I + 4 CO2 (R04972, EC 4.1.1.37). Catalysed by uroporphyrinogen decarboxylase: hemE.
* Heme <=> Heme O. Heme + H2O + trans,trans-Farnesyl diphosphate <=> Heme O + Diphosphate (R07411, EC 2.5.1.141). Catalysed by heme o synthase: N2K95_08380.
* Heme O <=> Heme A. Heme O + H2O + 2 Acceptor <=> Heme A + 2 Reduced acceptor (R07412, EC 1.17.99.9). Catalysed by heme a synthase: N2K95_08385.
* Hydroxyproline <=> L-1-Pyrroline-3-hydroxy-5-carboxylate. Hydroxyproline + NAD+ <=> L-1-Pyrroline-3-hydroxy-5-carboxylate + NADH + H+ (R03291, EC 1.5.1.2). Catalysed by pyrroline-5-carboxylate reductase: proC.
* Hydroxyproline <=> L-1-Pyrroline-3-hydroxy-5-carboxylate. Hydroxyproline + NADP+ <=> L-1-Pyrroline-3-hydroxy-5-carboxylate + NADPH + H+ (R03293, EC 1.5.1.2). Catalysed by pyrroline-5-carboxylate reductase: proC.
* alpha-D-Ribose 1-phosphate <=> D-Ribose 5-phosphate (R01057, EC 5.4.2.2). Catalysed by phosphoglucomutase: pgm.
* UMP <=> UTP. UTP + H2O <=> UMP + Diphosphate (R00662, EC 3.6.1.-). Catalysed by nucleoside triphosphate pyrophosphatase: N2K95_04915.
* UMP <=> Uridine. UMP + H2O <=> Uridine + Orthophosphate (R00963, EC 3.1.3.5). Catalysed by 5'-nucleotidase: N2K95_00875.
* UMP <=> Uracil. UMP + Diphosphate <=> Uracil + 5-Phospho-alpha-D-ribose 1-diphosphate (R00966, EC 2.4.2.9). Catalysed by uracil phosphoribosyltransferase: upp (N2K95_01995); pyrimidine operon attenuation protein / uracil phosphoribosyltransferase: pyrR (N2K95_09190).
* Thiamin diphosphate <=> Thiamin monophosphate. Thiamin diphosphate + H2O <=> Thiamin monophosphate + Orthophosphate (R00615, EC 3.6.1.-). Catalysed by ribosome biogenesis GTPase / thiamine phosphate phosphatase: N2K95_11380.
* Thiamin diphosphate <=> Thiamin triphosphate. Thiamin diphosphate + ADP <=> Thiamin triphosphate + AMP (R11319, EC 2.7.4.3). Catalysed by adenylate kinase: N2K95_12560.
* Inositol 1-phosphate <=> myo-Inositol. Inositol 1-phosphate + H2O <=> myo-Inositol + Orthophosphate (R01185, EC 3.1.3.25). Catalysed by myo-inositol-1(or 4)-monophosphatase: N2K95_05010.
* Menaquinone <=> Menaquinol. Menaquinone + H+ + NADH <=> Menaquinol + NAD+ (R02964, EC 1.6.5.2). Catalysed by NAD(P)H dehydrogenase (quinone): N2K95_06680, N2K95_07080.
* 4-Hydroxybenzoate <=> 3,4-Dihydroxybenzoate. 4-Hydroxybenzoate + Oxygen + NADPH + H+ <=> 3,4-Dihydroxybenzoate + NADP+ + H2O (R01298, EC 1.14.13.2). Catalysed by p-hydroxybenzoate 3-monooxygenase: N2K95_12760.
* 2-Polyprenyl-6-methoxy-1,4-benzoquinone <=> 2-Polyprenyl-3-methyl-6-methoxy-1,4-benzoquinone. 2-Polyprenyl-6-methoxy-1,4-benzoquinone + S-Adenosyl-L-methionine <=> 2-Polyprenyl-3-methyl-6-methoxy-1,4-benzoquinone + S-Adenosyl-L-homocysteine (R08774). Catalysed by demethylmenaquinone methyltransferase / 2-methoxy-6-polyprenyl-1,4-benzoquinol methylase: N2K95_13240.
* Links Ubiquinol and Ubiquinone. 2 Ubiquinol + Oxygen + 4 H+ <=> 2 Ubiquinone + 2 H2O + 4 H+ (R11325, EC 7.1.1.7). Catalysed by cytochrome bd ubiquinol oxidase subunit I: N2K95_06555; cytochrome bd ubiquinol oxidase subunit II: cydB (N2K95_06560).
* meso-2,6-Diaminoheptanedioate <=> UDP-N-acetylmuramoyl-L-alanyl-gamma-D-glutamyl-meso-2,6-diaminopimelate. ATP + UDP-N-acetylmuramoyl-L-alanyl-D-glutamate + meso-2,6-Diaminoheptanedioate <=> ADP + Orthophosphate + UDP-N-acetylmuramoyl-L-alanyl-gamma-D-glutamyl-meso-2,6-diaminopimelate (R02788, EC 6.3.2.13). Catalysed by UDP-N-acetylmuramoyl-L-alanyl-D-glutamate--2,6-diaminopimelate ligase: N2K95_06215.
* UDP-N-acetylmuramoyl-L-alanyl-gamma-D-glutamyl-meso-2,6-diaminopimelate <=> UDP-N-acetylmuramoyl-L-alanyl-D-glutamyl-6-carboxy-L-lysyl-D-alanyl-D-alanine. ATP + UDP-N-acetylmuramoyl-L-alanyl-gamma-D-glutamyl-meso-2,6-diaminopimelate + D-Alanyl-D-alanine <=> ADP + Orthophosphate + UDP-N-acetylmuramoyl-L-alanyl-D-glutamyl-6-carboxy-L-lysyl-D-alanyl-D-alanine (R04617, EC 6.3.2.10). Catalysed by UDP-N-acetylmuramoyl-tripeptide--D-alanyl-D-alanine ligase: N2K95_06220.
* UDP-N-acetylmuramoyl-L-alanyl-D-glutamyl-6-carboxy-L-lysyl-D-alanyl-D-alanine <=> Undecaprenyl-diphospho-N-acetylmuramoyl-L-alanyl-D-glutamyl-meso-2,6-diaminopimeloyl-D-alanyl-D-alanine. UDP-N-acetylmuramoyl-L-alanyl-D-glutamyl-6-carboxy-L-lysyl-D-alanyl-D-alanine + di-trans,poly-cis-Undecaprenyl phosphate <=> UMP + Undecaprenyl-diphospho-N-acetylmuramoyl-L-alanyl-D-glutamyl-meso-2,6-diaminopimeloyl-D-alanyl-D-alanine (R05630, EC 2.7.8.13). Catalysed by phospho-N-acetylmuramoyl-pentapeptide-transferase: mraY (N2K95_06225).
* Undecaprenyl-diphospho-N-acetylmuramoyl-L-alanyl-D-glutamyl-meso-2,6-diaminopimeloyl-D-alanyl-D-alanine <=> Undecaprenyl-diphospho-N-acetylmuramoyl-(N-acetylglucosamine)-L-alanyl-D-glutamyl-meso-2,6-diaminopimeloyl-D-alanyl-D-alanine. Undecaprenyl-diphospho-N-acetylmuramoyl-L-alanyl-D-glutamyl-meso-2,6-diaminopimeloyl-D-alanyl-D-alanine + UDP-N-acetyl-alpha-D-glucosamine <=> Undecaprenyl-diphospho-N-acetylmuramoyl-(N-acetylglucosamine)-L-alanyl-D-glutamyl-meso-2,6-diaminopimeloyl-D-alanyl-D-alanine + UDP (R05032, EC 2.4.1.227). Catalysed by UDP-N-acetylglucosamine--N-acetylmuramyl-(pentapeptide) pyrophosphoryl-undecaprenol N-acetylglucosamine transferase: murG (N2K95_06240).
* Sucrose <=> D-Glucose + D-Fructose. Sucrose + H2O <=> D-Fructose + D-Glucose (R00801, EC 3.2.1.10, 3.2.1.20). Catalysed by oligo-1,6-glucosidase: N2K95_11400; alpha-glucosidase: N2K95_02540, N2K95_08805.
* UDP-glucose <=> alpha,alpha'-Trehalose 6-phosphate. UDP-glucose + alpha-D-Glucose 6-phosphate <=> UDP + alpha,alpha'-Trehalose 6-phosphate (R02737, EC 2.4.1.15). Catalysed by trehalose 6-phosphate synthase: N2K95_02565.
* alpha,alpha'-Trehalose 6-phosphate <=> alpha,alpha-Trehalose. alpha,alpha'-Trehalose 6-phosphate + H2O <=> alpha,alpha-Trehalose + Orthophosphate (R02778, EC 3.1.3.12). Catalysed by trehalose 6-phosphate phosphatase: otsB (N2K95_02560).
* Cellobiose <=> D-Glucose. Cellobiose + H2O <=> 2 D-Glucose (R00306, EC 3.2.1.21). Catalysed by beta-glucosidase: N2K95_08185.
* Cellodextrin <=> Cellobiose. Cellodextrin + (n-2) H2O <=> (n-2) D-Glucose + Cellobiose (R02887, EC 3.2.1.21). Catalysed by beta-glucosidase: N2K95_08185.
* beta-D-Glucoside <=> D-Glucose. beta-D-Glucoside + H2O <=> D-Glucose + ROH (R03527, EC 3.2.1.21). Catalysed by beta-glucosidase: N2K95_08185.
* D-Glucuronolactone <=> D-Glucarate. D-Glucuronolactone + NAD+ + 2 H2O <=> D-Glucarate + NADH + H+ (R02957, EC 1.2.1.3). Catalysed by aldehyde dehydrogenase (NAD+): N2K95_00345.
* L-Arabinose <=> L-Ribulose (R01761, EC 5.3.1.4). Catalysed by L-arabinose isomerase: araA (N2K95_16005).
* O-Succinyl-L-homoserine <=> 2-Oxobutanoate. O-Succinyl-L-homoserine + H2O <=> 2-Oxobutanoate + Succinate + Ammonia (R00999, EC 2.5.1.48). Catalysed by cystathionine gamma-synthase: N2K95_02405, N2K95_13000.
* O-Succinyl-L-homoserine <=> L-Homocysteine. O-Succinyl-L-homoserine + Hydrogen sulfide <=> L-Homocysteine + Succinate (R01288, EC 2.5.1.48). Catalysed by cystathionine gamma-synthase: N2K95_02405, N2K95_13000.
* Indole-3-acetaldehyde <=> Indole-3-acetate. Indole-3-acetaldehyde + NAD+ + H2O <=> Indole-3-acetate + NADH + H+ (R02678, EC 1.2.1.3). Catalysed by aldehyde dehydrogenase (NAD+): N2K95_00345.
* (Indol-3-yl)acetamide <=> Indole-3-acetate. (Indol-3-yl)acetamide + H2O <=> Indole-3-acetate + Ammonia (R03096, EC 3.5.1.4). Catalysed by amidase: N2K95_00370.
* Phenylacetyl-CoA <=> Phenylacetic acid. Phenylacetyl-CoA + H2O <=> Phenylacetic acid + CoA (R09840, EC 3.1.2.-). Catalysed by acyl-CoA thioesterase: N2K95_13375.
* 3-Oxoadipyl-CoA <=> 3-Oxoadipate. Succinyl-CoA + 3-Oxoadipate <=> Succinate + 3-Oxoadipyl-CoA (R02990, EC 2.8.3.6). Catalysed by 3-oxoadipate CoA-transferase, alpha subunit: N2K95_12725; 3-oxoadipate CoA-transferase, beta subunit: N2K95_12720.
* L-Formylkynurenine <=> Formylanthranilate. L-Formylkynurenine + H2O <=> Formylanthranilate + L-Alanine (R03936, EC 3.7.1.3). Catalysed by kynureninase: N2K95_08580.
* Anthranilate <=> L-Kynurenine. L-Kynurenine + H2O <=> Anthranilate + L-Alanine (R00987, EC 3.7.1.3). Catalysed by kynureninase: N2K95_08580.
* 3-Hydroxyanthranilate <=> Cinnavalininate. 2 3-Hydroxyanthranilate + 4 Oxygen <=> Cinnavalininate + 2 Superoxide + 2 Hydrogen peroxide + 2 H+ (R02670, EC 1.11.1.6). Catalysed by catalase: N2K95_00740, N2K95_03980, N2K95_13095.
* Nicotinate D-ribonucleotide <=> Nicotinate. Nicotinate D-ribonucleotide + Diphosphate + ADP + Orthophosphate <=> Nicotinate + 5-Phospho-alpha-D-ribose 1-diphosphate + ATP + H2O + H+ (R01724, EC 6.3.4.21). Catalysed by nicotinate phosphoribosyltransferase: N2K95_10970.
* Nicotinate <=> Nicotinamide. Nicotinamide + H2O <=> Nicotinate + Ammonia (R01268, EC 3.5.1.19). Catalysed by nicotinamidase/pyrazinamidase: N2K95_10975.
* Nicotinate D-ribonucleotide <=> Deamino-NAD+. Deamino-NAD+ + H2O <=> AMP + Nicotinate D-ribonucleotide (R03004, EC 3.6.1.22). Catalysed by NAD+ diphosphatase: nudC (N2K95_11820).
* Nicotinate D-ribonucleotide <=> Nicotinate D-ribonucleoside. Nicotinate D-ribonucleotide + H2O <=> Nicotinate D-ribonucleoside + Orthophosphate (R03346, EC 3.1.3.5). Catalysed by 5'-nucleotidase: N2K95_00875.
* Nicotinate D-ribonucleoside <=> Nicotinate. Nicotinate D-ribonucleoside + Orthophosphate <=> Nicotinate + alpha-D-Ribose 1-phosphate + H+ (R02295, EC 2.4.2.1). Catalysed by purine-nucleoside phosphorylase: N2K95_04890.
* NAD+ <=> NADP+. ATP + NAD+ <=> ADP + NADP+ (R00104, EC 2.7.1.23). Catalysed by NAD+ kinase: N2K95_05950.
* dGDP <=> dGTP. dGTP + Pyruvate <=> dGDP + Phosphoenolpyruvate (R01858, EC 2.7.1.40). Catalysed by pyruvate kinase: pyk.
* dGDP <=> dGMP. ATP + dGMP <=> ADP + dGDP (R02090, EC 2.7.4.8). Catalysed by guanylate kinase: gmk.
* dCDP <=> dCMP. ATP + dCMP <=> ADP + dCDP (R01665, EC 2.7.4.25). Catalysed by CMP/dCMP kinase: cmk.
* Links Enzyme N6-(lipoyl)lysine + 4-Methyl-2-oxopentanoate and [Dihydrolipoyllysine-residue (2-methylpropanoyl)transferase] S-(3-methylbutanoyl)dihydrolipoyllysine. 4-Methyl-2-oxopentanoate + Enzyme N6-(lipoyl)lysine <=> [Dihydrolipoyllysine-residue (2-methylpropanoyl)transferase] S-(3-methylbutanoyl)dihydrolipoyllysine + CO2 (R01702, EC 1.2.4.4). Catalysed by 2-oxoisovalerate dehydrogenase E1 component subunit alpha: pdhA, N2K95_10870; 2-oxoisovalerate dehydrogenase E1 component subunit beta: N2K95_05340, N2K95_10875, N2K95_13310, N2K95_15485.
* L-Alanine <=> Pyruvate. L-Alanine + NAD+ + H2O <=> Pyruvate + Ammonia + NADH + H+ (R00396, EC 1.4.1.1). Catalysed by alanine dehydrogenase: ald (N2K95_15435).
* L-Alanine <=> D-Alanine (R00401, EC 5.1.1.1). Catalysed by alanine racemase: alr (N2K95_12450).
* 2,3-Dihydroxytoluene <=> 2-Hydroxy-6-keto-2,4-heptadienoate. 2,3-Dihydroxytoluene + Oxygen <=> 2-Hydroxy-6-keto-2,4-heptadienoate (R04089, EC 1.13.11.2). Catalysed by catechol 2,3-dioxygenase: N2K95_10305.
* L-Citrulline <=> L-Arginine. L-Arginine + H2O <=> L-Citrulline + Ammonia (R00552, EC 3.5.3.6). Catalysed by arginine deiminase: N2K95_03450.
* 4-Guanidinobutanamide <=> 4-Guanidinobutanoate. 4-Guanidinobutanamide + H2O <=> 4-Guanidinobutanoate + Ammonia (R03180, EC 3.5.1.4). Catalysed by amidase: N2K95_00370.
* Indole <=> L-Tryptophan. L-Serine + Indole <=> L-Tryptophan + H2O (R00674, EC 4.2.1.20). Catalysed by tryptophan synthase alpha chain: trpA; tryptophan synthase beta chain: trpB.
* 3-Dehydroshikimate <=> Shikimate. Shikimate + NAD+ <=> 3-Dehydroshikimate + NADH + H+ (R06847, EC 1.1.1.24). Catalysed by quinate/shikimate dehydrogenase (NAD+): N2K95_08095.
* Pyridoxal phosphate <=> Pyridoxamine phosphate. Pyridoxamine phosphate + H2O + Oxygen <=> Pyridoxal phosphate + Ammonia + Hydrogen peroxide (R00277, EC 1.4.3.5). Catalysed by pyridoxamine 5'-phosphate oxidase: N2K95_05880.
* Pyridoxamine phosphate <=> Pyridoxamine. ATP + Pyridoxamine <=> ADP + Pyridoxamine phosphate (R02493, EC 2.7.1.35). Catalysed by pyridoxine kinase: thiD.
* D-Gluconic acid <=> D-Glucono-1,5-lactone. D-Glucono-1,5-lactone + H2O <=> D-Gluconic acid (R01519, EC 3.1.1.17). Catalysed by gluconolactonase: N2K95_14510.
* D-Gluconic acid <=> 6-Phospho-D-gluconate. ATP + D-Gluconic acid <=> ADP + 6-Phospho-D-gluconate (R01737, EC 2.7.1.12). Catalysed by gluconokinase: N2K95_00160, N2K95_03130.
* O-Phospho-L-serine <=> L-Cysteine. O-Phospho-L-serine + Hydrogen sulfide <=> L-Cysteine + Orthophosphate (R07274, EC 2.5.1.47). Catalysed by cysteine synthase: cysK.
* Androstenedione <=> Androsta-1,4-diene-3,17-dione. Androstenedione + Acceptor <=> Androsta-1,4-diene-3,17-dione + Reduced acceptor (R09884, EC 1.3.99.4). Catalysed by 3-oxosteroid 1-dehydrogenase: N2K95_06730, N2K95_13620.
* Thymine <=> Thymidine. Thymidine + Orthophosphate <=> Thymine + 2-Deoxy-D-ribose 1-phosphate (R01570, EC 2.4.2.4). Catalysed by thymidine phosphorylase: N2K95_04250.
* Thymidine <=> dTMP. ATP + Thymidine <=> ADP + dTMP (R01567, EC 2.7.1.21). Catalysed by thymidine kinase: N2K95_06615.
* dTTP <=> dTMP. dTTP + H2O <=> dTMP + Diphosphate (R11323, EC 3.6.1.-). Catalysed by nucleoside triphosphate pyrophosphatase: N2K95_04915.
* Thymidine <=> dTMP. dTMP + H2O <=> Thymidine + Orthophosphate (R01569, EC 3.1.3.5). Catalysed by 5'-nucleotidase: N2K95_00875.
* 3-Oxopimeloyl-CoA <=> Glutaryl-CoA. 3-Oxopimeloyl-CoA + CoA <=> Glutaryl-CoA + Acetyl-CoA (R05586, EC 2.3.1.16). Catalysed by acetyl-CoA acyltransferase: N2K95_06920, N2K95_06710.
* Biotin <=> Biotinyl-5'-AMP. ATP + Biotin <=> Diphosphate + Biotinyl-5'-AMP (R01074, EC 6.3.4.15). Catalysed by BirA family transcriptional regulator, biotin operon repressor / biotin---[acetyl-CoA-carboxylase] ligase: N2K95_04945.
* Biotinyl-5'-AMP <=> Holo-[carboxylase]. Biotinyl-5'-AMP + Apo-[carboxylase] <=> AMP + Holo-[carboxylase] (R05145, EC 6.3.4.15). Catalysed by BirA family transcriptional regulator, biotin operon repressor / biotin---[acetyl-CoA-carboxylase] ligase: N2K95_04945.
* (S)-Ureidoglycine <=> (S)-Ureidoglycolate. (S)-Ureidoglycine + H2O <=> (S)-Ureidoglycolate + Ammonia (R05554, EC 3.5.3.26). Catalysed by (S)-ureidoglycine aminohydrolase: N2K95_14685.
* Urea <=> HCO3-. Urea + 2 H2O <=> HCO3- + 2 Ammonia (R13420, EC 3.5.1.5). Catalysed by urease subunit alpha: N2K95_03945, ureC (N2K95_06460); urease subunit beta: N2K95_03950, N2K95_06465; urease subunit gamma: N2K95_03955, N2K95_06475.
* HCO3- <=> CO2. HCO3- + H+ <=> CO2 + H2O (R10092, EC 4.2.1.1). Catalysed by carbonic anhydrase: N2K95_04430.
* ADP-glucose <=> alpha-Maltose 1-phosphate. ADP-glucose + D-Glucose 1-phosphate <=> ADP + alpha-Maltose 1-phosphate (R11530, EC 2.4.1.342). Catalysed by alpha-maltose-1-phosphate synthase: glgA (N2K95_08550).
* alpha-Maltose 1-phosphate <=> Amylose. alpha-Maltose 1-phosphate + Amylose(n) <=> Orthophosphate + Amylose(n+2) (R09994, EC 2.4.99.16). Catalysed by starch synthase (maltosyl-transferring): N2K95_02480.
* Starch <=> Dextrin. Starch <=> Dextrin + Maltose (R02112, EC 3.2.1.1, 3.2.1.133). Catalysed by cyclomaltodextrinase / maltogenic alpha-amylase / neopullulanase: N2K95_07930; maltose alpha-D-glucosyltransferase / alpha-amylase: treS (N2K95_02485).
* Cyclomaltodextrin <=> Maltodextrin. Cyclomaltodextrin + H2O <=> Maltodextrin (R03122, EC 3.2.1.54). Catalysed by cyclomaltodextrinase / maltogenic alpha-amylase / neopullulanase: N2K95_07930.
* Maltodextrin <=> Maltose. Maltodextrin + H2O <=> Maltose (R11262, EC 3.2.1.1, 3.2.1.133). Catalysed by cyclomaltodextrinase / maltogenic alpha-amylase / neopullulanase: N2K95_07930; maltose alpha-D-glucosyltransferase / alpha-amylase: treS.
* Maltose <=> D-Glucose. Maltose + H2O <=> 2 D-Glucose (R00028, EC 3.2.1.20). Catalysed by alpha-glucosidase: N2K95_02540, N2K95_08805.
* Maltose <=> alpha,alpha-Trehalose (R01557, EC 5.4.99.16). Catalysed by maltose alpha-D-glucosyltransferase / alpha-amylase: treS.
* Maltose <=> D-Glucose. Amylose + n D-Glucose <=> n Maltose (R05196, EC 2.4.1.25). Catalysed by 4-alpha-glucanotransferase: malQ.
* 4a-Hydroxytetrahydrobiopterin <=> Dihydrobiopterin. 4a-Hydroxytetrahydrobiopterin <=> Dihydrobiopterin + H2O (R04734, EC 4.2.1.96). Catalysed by 4a-hydroxytetrahydrobiopterin dehydratase: N2K95_01205.
* Tetrahydrobiopterin <=> 7,8-Dihydrobiopterin. Tetrahydrobiopterin + NADP+ <=> 7,8-Dihydrobiopterin + NADPH + H+ (R11765, EC 1.5.1.3). Catalysed by dihydrofolate reductase: N2K95_12910.
* Naringenin <=> Naringenin 7-O-beta-D-glucoside. Naringenin 7-O-beta-D-glucoside + H2O <=> Naringenin + beta-D-Glucose (R13081, EC 3.2.1.21). Catalysed by beta-glucosidase: N2K95_08185.
* (S)-4-Hydroxymandelonitrile <=> Dhurrin. Dhurrin + H2O <=> (S)-4-Hydroxymandelonitrile + beta-D-Glucose (R10035, EC 3.2.1.21). Catalysed by beta-glucosidase: N2K95_08185.
* Reduced FMN <=> FMN. Reduced FMN + NADP+ <=> FMN + NADPH + H+ (R05706, EC 1.5.1.38). Catalysed by FMN reductase: N2K95_03105.
* 2-Hydroxyhepta-2,4-dienedioate <=> 2,4-Dihydroxyhept-2-enedioate. 2-Hydroxyhepta-2,4-dienedioate + H2O <=> 2,4-Dihydroxyhept-2-enedioate (R06897, EC 4.2.1.-). Catalysed by 2-oxo-hept-3-ene-1,7-dioate hydratase: hpaH (N2K95_14880).
* 2-Oxohept-3-enedioate <=> 2,4-Dihydroxyhept-2-enedioate. 2-Oxohept-3-enedioate + H2O <=> 2,4-Dihydroxyhept-2-enedioate (R04132, EC 4.2.1.-). Catalysed by 2-oxo-hept-3-ene-1,7-dioate hydratase: hpaH.
* L-Ribulose 5-phosphate <=> L-Ribulose. ATP + L-Ribulose <=> ADP + L-Ribulose 5-phosphate (R02439, EC 2.7.1.16). Catalysed by L-ribulokinase: araB.
* Formaldehyde <=> Formate. Formaldehyde + NAD+ + H2O <=> Formate + NADH + H+ (R00604, EC 1.2.1.46). Catalysed by glutathione-independent formaldehyde dehydrogenase: fdhA (N2K95_13030).
* 5-Oxoproline <=> L-Glutamate. ATP + 5-Oxoproline + 2 H2O <=> ADP + Orthophosphate + L-Glutamate (R00251, EC 3.5.2.9). Catalysed by 5-oxoprolinase (ATP-hydrolysing) subunit A: N2K95_03235.
* Propanoate <=> Propanoyl-CoA. ATP + Propanoate + CoA <=> AMP + Diphosphate + Propanoyl-CoA (R00925, EC 6.2.1.1, 6.2.1.17). Catalysed by acetyl-CoA synthetase: acs, N2K95_14400; propionyl-CoA synthetase: N2K95_06000.
* Propanoate <=> Propanoyl phosphate. ATP + Propanoate <=> ADP + Propanoyl phosphate (R01353, EC 2.7.2.1). Catalysed by acetate kinase: N2K95_00705.
* D-Tagatose 6-phosphate <=> D-Tagatose 1,6-bisphosphate. D-Tagatose 6-phosphate + ATP <=> D-Tagatose 1,6-bisphosphate + ADP (R03236, EC 2.7.1.11). Catalysed by ATP-dependent phosphofructokinase / diphosphate-dependent phosphofructokinase: N2K95_12855.
* myo-Inositol 4-phosphate <=> myo-Inositol. myo-Inositol 4-phosphate + H2O <=> myo-Inositol + Orthophosphate (R01186, EC 3.1.3.25). Catalysed by myo-inositol-1(or 4)-monophosphatase: N2K95_05010.
* Glycerone <=> Glycerone phosphate. Phosphoenolpyruvate + Glycerone <=> Pyruvate + Glycerone phosphate (R01012, EC 2.7.1.121). Catalysed by phosphoenolpyruvate---glycerone phosphotransferase subunit DhaK: dhaK (N2K95_00525), N2K95_01285; phosphoenolpyruvate---glycerone phosphotransferase subunit DhaL: dhaL (N2K95_00530), N2K95_01280; phosphoenolpyruvate---glycerone phosphotransferase subunit DhaM: dhaM (N2K95_00535).
